Model Exported from COBRA Toolbox (pauljensen/tigerpy), a genome-scale metabolic model of an organism or community that the file does not name: subsystems with one or two reactions
The model file names no subsystems; reactions are grouped by the subsystem or pathway that their identifiers have in BiGG, VMH, KEGG or MetaCyc, so a group may be only a fragment of its pathway.

1. Pyrophosphate phosphohydrolase, EC 3.6.1.1
   H2O + PPi → 2 Phosphate + H+  (cytosol)
   Genes: SMU_1687
Subsystem: (aminomethyl)phosphonate degradation

1. ATP:riboflavin 5-phosphotransferase, EC 2.7.1.26
   ATP + Riboflavin → H+ + ADP + FMN  (cytosol)
   Genes: SMU_1143c
2. ATP:FMN adenylyltransferase, EC 2.7.7.2
   ATP + FMN → PPi + FAD  (cytosol)
   Genes: SMU_1143c
Subsystem: Riboflavin metabolism

1. acetaldehyde:NAD+ oxidoreductase (CoA-acetylating), EC 1.2.1.10
   CoA + NAD + Acetaldehyde ⇌ H+ + NADH + Acetyl-CoA  (cytosol)
   Genes: SMU_148
2. L-Phenylalanine:2-oxoglutarate aminotransferase, EC 2.6.1.9
   L-Glutamate + Phenylpyruvate ⇌ 2-Oxoglutarate + L-Phenylalanine  (cytosol)
   Genes: SMU_1273
Subsystem: Phenylalanine metabolism

1. ATP:acetate phosphotransferase, EC 2.7.2.1
   ATP + Acetate ⇌ ADP + Acetylphosphate  (cytosol)
   Genes: SMU_1978
2. Acetyl-CoA:orthophosphate acetyltransferase, EC 2.3.1.8
   CoA + Acetylphosphate ⇌ Phosphate + Acetyl-CoA  (cytosol)
   Genes: SMU_1043c
Subsystem: Taurine and hypotaurine metabolism

1. L-Alanine racemase, EC 5.1.1.1
   L-Alanine ⇌ D-Alanine  (cytosol)
   Genes: SMU_1834
2. D-AlanineD-Alanine ligase (ADP-forming), EC 6.3.2.4
   ATP + 2 D-Alanine → Phosphate + H+ + ADP + Ala-Ala  (cytosol)
   Genes: SMU_599
Subsystem: D-Alanine metabolism

1. L-Tyrosine:2-oxoglutarate aminotransferase, EC 2.6.1.9
   L-Glutamate + p-hydroxyphenylpyruvate ⇌ 2-Oxoglutarate + L-Tyrosine  (cytosol)
   Genes: SMU_1273
Subsystem: Ubiquinone and other terpenoid-quinone biosynthesis

1. pyruvate:NAD+ 2-oxidoreductase (CoA-acetylating), EC 1.2.4.1, 2.3.1.12, 1.8.1.4
   CoA + NAD + Pyruvate → NADH + Acetyl-CoA + CO2  (cytosol)
   Genes: SMU_1421 and SMU_1422 and SMU_1423 and SMU_1424
Subsystem: pyruvate fermentation to acetate and lactate I

1. D-Fructose 6-phosphate:D-glyceraldehyde-3-phosphate glycolaldehyde, EC 2.2.1.1
   D-fructose-6-phosphate + Glyceraldehyde3-phosphate ⇌ D-Xylulose5-phosphate + D-Erythrose4-phosphate  (cytosol)
   Genes: SMU_291
Subsystem: Carbon fixation in photosynthetic organisms

1. (S)-3-Hydroxy-3-methylglutaryl-CoA acetoacetyl-CoA-lyase, EC 2.3.3.10
   H2O + Acetyl-CoA + Acetoacetyl-CoA → H+ + CoA + Hydroxymethylglutaryl-CoA  (cytosol)
   Genes: SMU_943c
Subsystem: Synthesis and degradation of ketone bodies

1. 2,3-Dihydroxy-3-methylbutanoate:NADP+ oxidoreductase (isomerizing), EC 1.1.1.86
   H+ + NADPH + (S)-2-Acetolactate ⇌ NADP + (R)-2,3-Dihydroxy-isovalerate  (cytosol)
   Genes: SMU_233
Subsystem: superpathway of branched chain amino acid biosynthesis

1. GTP 7,8-8,9-dihydrolase, EC 3.5.4.16
   H2O + GTP → H+ + Formate + 7,8-Dihydroneopterin 3-triphosphate  (cytosol)
   Genes: SMU_968
Subsystem: superpathway of chorismate metabolism

1. L-ascorbate 6-phosphate lactonase, EC 3.1.1.-
   H2O + L-Ascorbate 6-phosphate → 3-keto-L-gulonate-6-phosphate  (cytosol)
   Genes: SMU_290
Subsystem: Ascorbate and aldarate metabolism

1. FMNH2:NADP+ oxidoreductase, EC 1.5.1.39
   2 H+ + FMN + NADPH → NADP + FMNH2  (cytosol)
   Genes: SMU_1602
Subsystem: Butirosin and neomycin biosynthesis

1. Carbonic acid hydro-lyase, EC 4.2.1.1
   H2O + CO2 ⇌ H+ + H2CO3  (cytosol)
   Genes: SMU_1595 or SMU_328
Subsystem: Nitrogen metabolism

1. Acetyl-CoA:acetyl-CoA C-acetyltransferase, EC 2.3.1.9
   2 Acetyl-CoA ⇌ CoA + Acetoacetyl-CoA  (cytosol)
   Genes: SMU_Gap4
Subsystem: Fatty Acid Degradation

1. adenosine 3',5'-bisphosphate,sulfite:oxidized-thioredoxin oxidoreductase (3'-phosphoadenosine-5'-phosphosulfate -forming), EC 1.8.4.8
   Reduced thioredoxin + 3-phosphoadenylyl sulfate ⇌ H+ + Oxidized thioredoxin + Adenosine 3-5-bisphosphate + Sulfite  (cytosol)
   Genes: SMU_Gap8
2. hydrogen-sulfide:NADP+ oxidoreductase, EC 1.8.1.2
   3 H+ + 3 NADPH + Sulfite → 3 H2O + 3 NADP + H2S  (cytosol)
   Genes: SMU_Gap9
Subsystem: Sulfur metabolism

1. superoxide:superoxide oxidoreductase, EC 1.15.1.1
   2 H+ + 2 Superoxide anion → Hydrogen peroxide + Oxygen  (cytosol)
   Genes: SMU_629
Subsystem: superoxide radicals degradation

1. acetyl-CoA:acetoin O-acetyltransferase, EC 2.3.1.190
   CoA + NAD + (R)-Acetoin → H+ + Acetaldehyde + NADH + Acetyl-CoA  (cytosol)
   Genes: SMU_127 and SMU_128 and SMU_129 and SMU_130
2. acetyl-CoA:acetoin O-acetyltransferase, EC 2.3.1.190
   CoA + NAD + (S)-Acetoin → H+ + Acetaldehyde + NADH + Acetyl-CoA  (cytosol)
   Genes: SMU_127 and SMU_128 and SMU_129 and SMU_130
Subsystem: acetoin degradation

1. ATP maintenance, EC 3.6.1.15, 3.6.1.3, 3.6.1.5
   H2O + ATP → Phosphate + H+ + ADP  (cytosol)
Subsystem: Biomass and maintenance functions